One subsystem of Model Exported from COBRA Toolbox (emilpaulitz/PCM), a genome-scale metabolic model of an organism or community that the file does not name: 6 reactions and 2 genes.

1. violaxanthin-neoxanthin isomerase (epoxide-opening), EC 5.3.99.9
   Violaxanthin + 0.44804 prot_standard → neoxanthin  (chloroplast)
   Rhea 10128, 10129; KEGG R06948; MetaNetX MNXR145778

2. violaxanthin-neoxanthin isomerase (epoxide-opening) (reversible), EC 5.3.99.9
   neoxanthin + 0.44804 prot_standard → Violaxanthin  (chloroplast)
   Rhea 10128, 10129; KEGG R06948; MetaNetX MNXR145778

3. rxn04758, EC 1.14.15.24
   neoxanthin + 17.5666 prot_G00978 → 9'-cis-Neoxanthin  (chloroplast)
   Genes: ATAre_6_4G32650
   KEGG R06949; MetaNetX MNXR110672

4. R06949 (reversible), EC 1.14.15.24
   9'-cis-Neoxanthin + 17.5666 prot_G00978 → neoxanthin  (chloroplast)
   Genes: ATAre_6_4G32650
   KEGG R06949; MetaNetX MNXR110672

5. rxn04758, EC 1.14.15.24
   neoxanthin + 0.413343 prot_G01543 → 9'-cis-Neoxanthin  (chloroplast)
   Genes: ATAre_6_5G50840
   KEGG R06949; MetaNetX MNXR110672

6. R06949 (reversible), EC 1.14.15.24
   9'-cis-Neoxanthin + 0.413343 prot_G01543 → neoxanthin  (chloroplast)
   Genes: ATAre_6_5G50840
   KEGG R06949; MetaNetX MNXR110672

Genes: ATAre_6_4G32650, ATAre_6_5G50840

Subsystem: MetaCyc:neoxanthin biosynthesis